A KEGG organism pathway
Organism: Corynebacterium glutamicum ATCC 21831 (Prokaryotes > Bacteria > Actinomycetota > Corynebacterium)
Genes are placed on KEGG's reference pathway by orthology. The organism may not use every step.

Reaction sequence 1:
Step 1: Pyruvate => (S)-2-Acetolactate. (S)-2-Acetolactate + CO2 <=> 2 Pyruvate (R00226, EC 2.2.1.6). Catalysed by acetolactate synthase I/II/III large subunit: AR0_06850; acetolactate synthase I/III small subunit: AR0_06855.
Step 2: (S)-2-Acetolactate <=> 3-Hydroxy-3-methyl-2-oxobutanoic acid (R05071, EC 1.1.1.86). Catalysed by ketol-acid reductoisomerase: AR0_06860.
Step 3: 3-Hydroxy-3-methyl-2-oxobutanoic acid => (R)-2,3-Dihydroxy-3-methylbutanoate. (R)-2,3-Dihydroxy-3-methylbutanoate + NADP+ <=> 3-Hydroxy-3-methyl-2-oxobutanoic acid + NADPH + H+ (R04440, EC 1.1.1.86). Catalysed by ketol-acid reductoisomerase: AR0_06860.
* Alternative to steps 2-3: (S)-2-Acetolactate => (R)-2,3-Dihydroxy-3-methylbutanoate. (R)-2,3-Dihydroxy-3-methylbutanoate + NADP+ <=> (S)-2-Acetolactate + NADPH + H+ (R04439, EC 1.1.1.86). Catalysed by ketol-acid reductoisomerase: AR0_06860.
Step 4: (R)-2,3-Dihydroxy-3-methylbutanoate => 3-Methyl-2-oxobutanoic acid. (R)-2,3-Dihydroxy-3-methylbutanoate <=> 3-Methyl-2-oxobutanoic acid + H2O (R04441, EC 4.2.1.9). Catalysed by dihydroxy-acid dehydratase: AR0_06835.
Step 5: 3-Methyl-2-oxobutanoic acid <=> L-Valine. L-Valine + 2-Oxoglutarate <=> 3-Methyl-2-oxobutanoic acid + L-Glutamate (R01214, EC 2.6.1.42). Catalysed by branched-chain amino acid aminotransferase: AR0_10475.
Step 6: New starting compound: 2-Oxobutanoate => (S)-2-Aceto-2-hydroxybutanoate. Pyruvate + 2-Oxobutanoate <=> (S)-2-Aceto-2-hydroxybutanoate + CO2 (R08648, EC 2.2.1.6). Catalysed by acetolactate synthase I/II/III large subunit: AR0_06850; acetolactate synthase I/III small subunit: AR0_06855.
Step 7: (S)-2-Aceto-2-hydroxybutanoate <=> (R)-3-Hydroxy-3-methyl-2-oxopentanoate (R05069, EC 1.1.1.86). Catalysed by ketol-acid reductoisomerase: AR0_06860.
Step 8: (R)-3-Hydroxy-3-methyl-2-oxopentanoate => (R)-2,3-Dihydroxy-3-methylpentanoate. (R)-2,3-Dihydroxy-3-methylpentanoate + NADP+ <=> (R)-3-Hydroxy-3-methyl-2-oxopentanoate + NADPH + H+ (R05068, EC 1.1.1.86). Catalysed by ketol-acid reductoisomerase: AR0_06860.
Step 9: (R)-2,3-Dihydroxy-3-methylpentanoate => (S)-3-Methyl-2-oxopentanoic acid. (R)-2,3-Dihydroxy-3-methylpentanoate <=> (S)-3-Methyl-2-oxopentanoic acid + H2O (R05070, EC 4.2.1.9). Catalysed by dihydroxy-acid dehydratase: AR0_06835.
Step 10: (S)-3-Methyl-2-oxopentanoic acid <=> L-Isoleucine. L-Isoleucine + 2-Oxoglutarate <=> (S)-3-Methyl-2-oxopentanoic acid + L-Glutamate (R02199, EC 2.6.1.42). Catalysed by branched-chain amino acid aminotransferase: AR0_10475.

Reaction sequence 2 (genes listed for only part of it):
Step 1: L-Aspartate => 4-Phospho-L-aspartate. ATP + L-Aspartate <=> ADP + 4-Phospho-L-aspartate (R00480, EC 2.7.2.4). Catalysed by aspartate kinase: AR0_01550.
Step 2: 4-Phospho-L-aspartate => L-Aspartate 4-semialdehyde. L-Aspartate 4-semialdehyde + Orthophosphate + NADP+ <=> 4-Phospho-L-aspartate + NADPH + H+ (R02291, EC 1.2.1.11). Catalysed by aspartate-semialdehyde dehydrogenase: AR0_01555.
Step 3: L-Aspartate 4-semialdehyde => L-Homoserine. L-Homoserine + NAD+ <=> L-Aspartate 4-semialdehyde + NADH + H+ (R01773, EC 1.1.1.3). Catalysed by homoserine dehydrogenase: AR0_06425. Alternatively: L-Homoserine + NADP+ <=> L-Aspartate 4-semialdehyde + NADPH + H+ (R01775, EC 1.1.1.3). Catalysed by homoserine dehydrogenase: AR0_06425.
Step 4: L-Homoserine => O-Succinyl-L-homoserine. Succinyl-CoA + L-Homoserine <=> CoA + O-Succinyl-L-homoserine (R01777, EC 2.3.1.46). Catalysed by homoserine O-acetyltransferase/O-succinyltransferase: AR0_03855.
Step 5: O-Succinyl-L-homoserine => L-Cystathionine. O-Succinyl-L-homoserine + L-Cysteine <=> L-Cystathionine + Succinate (R03260, EC 2.5.1.48). Catalysed by cystathionine gamma-synthase: AR0_11720.
Step 6: From the product of step 3: L-Homoserine => O-Phospho-L-homoserine. ATP + L-Homoserine <=> ADP + O-Phospho-L-homoserine (R01771, EC 2.7.1.39). Catalysed by homoserine kinase: AR0_06430.
Step 7: O-Phospho-L-homoserine => L-Cystathionine. Reaction R13363. No gene is listed for this step.
Step 8: L-Cystathionine => L-Homocysteine. L-Cystathionine + H2O <=> L-Homocysteine + Ammonia + Pyruvate (R01286, EC 4.4.1.13). Catalysed by cysteine-S-conjugate beta-lyase: AR0_11045.
Step 9: L-Homocysteine => L-Methionine. 5-Methyltetrahydrofolate + L-Homocysteine <=> Tetrahydrofolate + L-Methionine (R00946, EC 2.1.1.13). Catalysed by 5-methyltetrahydrofolate--homocysteine methyltransferase: AR0_08075.

Reaction sequence 3:
Step 1: 5-Phospho-alpha-D-ribose 1-diphosphate => 1-(5-Phospho-D-ribosyl)-ATP. 1-(5-Phospho-D-ribosyl)-ATP + Diphosphate <=> ATP + 5-Phospho-alpha-D-ribose 1-diphosphate (R01071, EC 2.4.2.17). Catalysed by ATP phosphoribosyltransferase: AR0_08060.
Step 2: 1-(5-Phospho-D-ribosyl)-ATP => Phosphoribosyl-AMP. 1-(5-Phospho-D-ribosyl)-ATP + H2O <=> Phosphoribosyl-AMP + Diphosphate (R04035, EC 3.6.1.31). Catalysed by phosphoribosyl-ATP pyrophosphohydrolase: hisE (AR0_08065).
Step 3: Phosphoribosyl-AMP => 5-(5-Phospho-D-ribosylaminoformimino)-1-(5-phosphoribosyl)-imidazole-4-carboxamide. Phosphoribosyl-AMP + H2O <=> 5-(5-Phospho-D-ribosylaminoformimino)-1-(5-phosphoribosyl)-imidazole-4-carboxamide (R04037, EC 3.5.4.19). Catalysed by phosphoribosyl-AMP cyclohydrolase: AR0_09875.
Step 4: 5-(5-Phospho-D-ribosylaminoformimino)-1-(5-phosphoribosyl)-imidazole-4-carboxamide <=> N-(5'-Phospho-D-1'-ribulosylformimino)-5-amino-1-(5''-phospho-D-ribosyl)-4-imidazolecarboxamide (R04640, EC 5.3.1.16). Catalysed by phosphoribosyl isomerase A: AR0_09890.
Step 5: N-(5'-Phospho-D-1'-ribulosylformimino)-5-amino-1-(5''-phospho-D-ribosyl)-4-imidazolecarboxamide => D-erythro-1-(Imidazol-4-yl)glycerol 3-phosphate. N-(5'-Phospho-D-1'-ribulosylformimino)-5-amino-1-(5''-phospho-D-ribosyl)-4-imidazolecarboxamide + L-Glutamine <=> D-erythro-1-(Imidazol-4-yl)glycerol 3-phosphate + 1-(5'-Phosphoribosyl)-5-amino-4-imidazolecarboxamide + L-Glutamate (R04558, EC 4.3.2.10). Catalysed by imidazole glycerol-phosphate synthase subunit HisF: AR0_09880; imidazole glycerol-phosphate synthase subunit HisH: AR0_09955.
Step 6: D-erythro-1-(Imidazol-4-yl)glycerol 3-phosphate => 3-(Imidazol-4-yl)-2-oxopropyl phosphate. D-erythro-1-(Imidazol-4-yl)glycerol 3-phosphate <=> 3-(Imidazol-4-yl)-2-oxopropyl phosphate + H2O (R03457, EC 4.2.1.19). Catalysed by imidazoleglycerol-phosphate dehydratase: AR0_09970.
Step 7: 3-(Imidazol-4-yl)-2-oxopropyl phosphate => L-Histidinol phosphate. L-Histidinol phosphate + 2-Oxoglutarate <=> 3-(Imidazol-4-yl)-2-oxopropyl phosphate + L-Glutamate (R03243, EC 2.6.1.9). Catalysed by histidinol-phosphate aminotransferase: AR0_01390.
Step 8: L-Histidinol phosphate => L-Histidinol. L-Histidinol phosphate + H2O <=> L-Histidinol + Orthophosphate (R03013, EC 3.1.3.15). Catalysed by histidinol-phosphatase: AR0_04535.
Step 9: L-Histidinol => L-Histidinal. L-Histidinol + NAD+ <=> L-Histidinal + NADH + H+ (R03012, EC 1.1.1.23). Catalysed by histidinol dehydrogenase: AR0_09980.
Step 10: L-Histidinal => L-Histidine. L-Histidinal + H2O + NAD+ <=> L-Histidine + NADH + H+ (R01163, EC 1.1.1.23). Catalysed by histidinol dehydrogenase: AR0_09980.

Reaction sequence 4 (genes listed for only part of it):
Step 1: L-Aspartate => 4-Phospho-L-aspartate. Reaction R00480 (AR0_01550), as in step 1 of reaction sequence 2.
Step 2: 4-Phospho-L-aspartate => L-Aspartate 4-semialdehyde. Reaction R02291 (AR0_01555), as in step 2 of reaction sequence 2.
Step 3: L-Aspartate 4-semialdehyde => (2S,4S)-4-Hydroxy-2,3,4,5-tetrahydrodipicolinate. Reaction R10147. No gene is listed for this step.
Step 4: (2S,4S)-4-Hydroxy-2,3,4,5-tetrahydrodipicolinate => 2,3,4,5-Tetrahydrodipicolinate. 2,3,4,5-Tetrahydrodipicolinate + NAD+ + H2O <=> (2S,4S)-4-Hydroxy-2,3,4,5-tetrahydrodipicolinate + NADH + H+ (R04198, EC 1.17.1.8). Catalysed by 4-hydroxy-tetrahydrodipicolinate reductase: AR0_09305. Alternatively: 2,3,4,5-Tetrahydrodipicolinate + NADP+ + H2O <=> (2S,4S)-4-Hydroxy-2,3,4,5-tetrahydrodipicolinate + NADPH + H+ (R04199, EC 1.17.1.8). Catalysed by 4-hydroxy-tetrahydrodipicolinate reductase: AR0_09305.
Step 5: 2,3,4,5-Tetrahydrodipicolinate => N-Succinyl-2-L-amino-6-oxoheptanedioate. Reaction R04365. No gene is listed for this step.
Step 6: N-Succinyl-2-L-amino-6-oxoheptanedioate => N-Succinyl-LL-2,6-diaminoheptanedioate. N-Succinyl-LL-2,6-diaminoheptanedioate + 2-Oxoglutarate <=> N-Succinyl-2-L-amino-6-oxoheptanedioate + L-Glutamate (R04475, EC 2.6.1.17). Catalysed by acetylornithine/N-succinyldiaminopimelate aminotransferase: argD (AR0_07510); N-succinyldiaminopimelate aminotransferase: AR0_04625.
Step 7: N-Succinyl-LL-2,6-diaminoheptanedioate => LL-2,6-Diaminoheptanedioate. N-Succinyl-LL-2,6-diaminoheptanedioate + H2O <=> Succinate + LL-2,6-Diaminoheptanedioate (R02734, EC 3.5.1.18). Catalysed by succinyl-diaminopimelate desuccinylase: AR0_06045.
Step 8: LL-2,6-Diaminoheptanedioate <=> meso-2,6-Diaminoheptanedioate (R02735, EC 5.1.1.7). Catalysed by diaminopimelate epimerase: AR0_09160.
Step 9: meso-2,6-Diaminoheptanedioate => L-Lysine. meso-2,6-Diaminoheptanedioate <=> L-Lysine + CO2 (R00451, EC 4.1.1.20). Catalysed by diaminopimelate decarboxylase: AR0_06400.

Reaction sequence 5 (genes listed for only part of it):
Step 1: Phosphoenolpyruvate + D-Erythrose 4-phosphate => 2-Dehydro-3-deoxy-D-arabino-heptonate 7-phosphate. Reaction R01826. No gene is listed for this step.
Step 2: 2-Dehydro-3-deoxy-D-arabino-heptonate 7-phosphate => 3-Dehydroquinate. 2-Dehydro-3-deoxy-D-arabino-heptonate 7-phosphate <=> 3-Dehydroquinate + Orthophosphate (R03083, EC 4.2.3.4). Catalysed by 3-dehydroquinate synthase: AR0_08610.
Step 3: 3-Dehydroquinate => 3-Dehydroshikimate. 3-Dehydroquinate <=> 3-Dehydroshikimate + H2O (R03084, EC 4.2.1.10). Catalysed by 3-dehydroquinate dehydratase II: AR0_02665.
Step 4: 3-Dehydroshikimate => Shikimate. Shikimate + NADP+ <=> 3-Dehydroshikimate + NADPH + H+ (R02413, EC 1.1.1.25). Catalysed by shikimate dehydrogenase: AR0_06160.
Step 5: Shikimate => Shikimate 3-phosphate. ATP + Shikimate <=> ADP + Shikimate 3-phosphate (R02412, EC 2.7.1.71). Catalysed by shikimate kinase: AR0_08615.
Step 6: Shikimate 3-phosphate => 5-O-(1-Carboxyvinyl)-3-phosphoshikimate. Phosphoenolpyruvate + Shikimate 3-phosphate <=> Orthophosphate + 5-O-(1-Carboxyvinyl)-3-phosphoshikimate (R03460, EC 2.5.1.19). Catalysed by 3-phosphoshikimate 1-carboxyvinyltransferase: AR0_04390.
Step 7: 5-O-(1-Carboxyvinyl)-3-phosphoshikimate => Chorismate. 5-O-(1-Carboxyvinyl)-3-phosphoshikimate <=> Chorismate + Orthophosphate (R01714, EC 4.2.3.5). Catalysed by chorismate synthase: AR0_08620.

Reaction sequence 6:
Step 1: Chorismate => Anthranilate. Chorismate + Ammonia <=> Anthranilate + Pyruvate + H2O (R00985, EC 4.1.3.27). Catalysed by anthranilate synthase component I: AR0_14675; anthranilate synthase component II: AR0_14680. Alternatively: Chorismate + L-Glutamine <=> Anthranilate + Pyruvate + L-Glutamate (R00986, EC 4.1.3.27). Catalysed by anthranilate synthase component I: AR0_14675; anthranilate synthase component II: AR0_14680.
Step 2: Anthranilate => N-(5-Phospho-D-ribosyl)anthranilate. N-(5-Phospho-D-ribosyl)anthranilate + Diphosphate <=> Anthranilate + 5-Phospho-alpha-D-ribose 1-diphosphate (R01073, EC 2.4.2.18). Catalysed by anthranilate phosphoribosyltransferase: AR0_14685.
Step 3: N-(5-Phospho-D-ribosyl)anthranilate <=> 1-(2-Carboxyphenylamino)-1-deoxy-D-ribulose 5-phosphate (R03509, EC 5.3.1.24). Catalysed by indole-3-glycerol phosphate synthase / phosphoribosylanthranilate isomerase: AR0_14690; phosphoribosyl isomerase A: AR0_09890.
Step 4: 1-(2-Carboxyphenylamino)-1-deoxy-D-ribulose 5-phosphate => Indoleglycerol phosphate. 1-(2-Carboxyphenylamino)-1-deoxy-D-ribulose 5-phosphate <=> Indoleglycerol phosphate + CO2 + H2O (R03508, EC 4.1.1.48). Catalysed by indole-3-glycerol phosphate synthase: AR0_09865; indole-3-glycerol phosphate synthase / phosphoribosylanthranilate isomerase: AR0_14690.
Step 5: Indoleglycerol phosphate => L-Tryptophan. L-Serine + Indoleglycerol phosphate <=> L-Tryptophan + D-Glyceraldehyde 3-phosphate + H2O (R02722, EC 4.2.1.20). Catalysed by tryptophan synthase alpha chain: AR0_14700; tryptophan synthase beta chain: AR0_14695.

Reaction sequence 7:
Step 1: L-Glutamate => N-Acetyl-L-glutamate. Acetyl-CoA + L-Glutamate <=> CoA + N-Acetyl-L-glutamate (R00259, EC 2.3.1.1). Catalysed by glutamate N-acetyltransferase / amino-acid N-acetyltransferase: AR0_07500; N-acetylglutamate synthase: AR0_13300.
Step 2: N-Acetyl-L-glutamate => N-Acetyl-L-glutamate 5-phosphate. ATP + N-Acetyl-L-glutamate <=> ADP + N-Acetyl-L-glutamate 5-phosphate (R02649, EC 2.7.2.8). Catalysed by acetylglutamate kinase: AR0_07505.
Step 3: N-Acetyl-L-glutamate 5-phosphate => N-Acetyl-L-glutamate 5-semialdehyde. N-Acetyl-L-glutamate 5-semialdehyde + Orthophosphate + NADP+ <=> N-Acetyl-L-glutamate 5-phosphate + NADPH + H+ (R03443, EC 1.2.1.38). Catalysed by N-acetyl-gamma-glutamyl-phosphate reductase: AR0_07495.
Step 4: N-Acetyl-L-glutamate 5-semialdehyde => N-Acetylornithine. N-Acetylornithine + 2-Oxoglutarate <=> N-Acetyl-L-glutamate 5-semialdehyde + L-Glutamate (R02283, EC 2.6.1.11). Catalysed by acetylornithine/N-succinyldiaminopimelate aminotransferase: argD.
Step 5: N-Acetylornithine => L-Ornithine. N-Acetylornithine + L-Glutamate <=> L-Ornithine + N-Acetyl-L-glutamate (R02282, EC 2.3.1.35). Catalysed by glutamate N-acetyltransferase / amino-acid N-acetyltransferase: AR0_07500.

Reaction sequence 8 (genes listed for only part of it):
Step 1: Glycerone phosphate <=> D-Glyceraldehyde 3-phosphate. D-Glyceraldehyde 3-phosphate <=> Glycerone phosphate (R01015, EC 5.3.1.1). Catalysed by triosephosphate isomerase (TIM): AR0_08435.
Step 2: D-Glyceraldehyde 3-phosphate <=> 3-Phospho-D-glyceroyl phosphate. Reaction R01061 or R01063. No gene is listed for this step.
Step 3: 3-Phospho-D-glyceroyl phosphate <=> 3-Phospho-D-glycerate. ATP + 3-Phospho-D-glycerate <=> ADP + 3-Phospho-D-glyceroyl phosphate (R01512, EC 2.7.2.3). Catalysed by phosphoglycerate kinase: pgk (AR0_08440).
Step 4: 3-Phospho-D-glycerate <=> 2-Phospho-D-glycerate. 2-Phospho-D-glycerate <=> 3-Phospho-D-glycerate (R01518, EC 5.4.2.11). Catalysed by 2,3-bisphosphoglycerate-dependent phosphoglycerate mutase: gpmA (AR0_02560).
Step 5: 2-Phospho-D-glycerate <=> Phosphoenolpyruvate. 2-Phospho-D-glycerate <=> Phosphoenolpyruvate + H2O (R00658, EC 4.2.1.11). Catalysed by enolase 1/2/3: eno (AR0_05400).
Step 6: Phosphoenolpyruvate => Pyruvate. ATP + Pyruvate <=> ADP + Phosphoenolpyruvate (R00200, EC 2.7.1.40). Catalysed by pyruvate kinase: AR0_09855, AR0_14135.

Reaction sequence 9:
Step 1: D-Fructose 6-phosphate + D-Glyceraldehyde 3-phosphate <=> D-Erythrose 4-phosphate + D-Xylulose 5-phosphate (R01067, EC 2.2.1.1). Catalysed by transketolase: AR0_08385.
Step 2: D-Erythrose 4-phosphate + D-Fructose 6-phosphate <=> Sedoheptulose 7-phosphate + D-Glyceraldehyde 3-phosphate. Sedoheptulose 7-phosphate + D-Glyceraldehyde 3-phosphate <=> D-Erythrose 4-phosphate + D-Fructose 6-phosphate (R08575, EC 2.2.1.2). Catalysed by transaldolase: AR0_08390.
Step 3: Sedoheptulose 7-phosphate + D-Glyceraldehyde 3-phosphate <=> D-Ribose 5-phosphate + D-Xylulose 5-phosphate (R01641, EC 2.2.1.1). Catalysed by transketolase: AR0_08385.
Step 4: D-Xylulose 5-phosphate <=> D-Ribulose 5-phosphate. D-Ribulose 5-phosphate <=> D-Xylulose 5-phosphate (R01529, EC 5.1.3.1). Catalysed by ribulose-phosphate 3-epimerase: AR0_08495.
Step 5: D-Ribulose 5-phosphate <=> D-Ribose 5-phosphate. D-Ribose 5-phosphate <=> D-Ribulose 5-phosphate (R01056, EC 5.3.1.6). Catalysed by ribose 5-phosphate isomerase B: AR0_11610.

Reaction sequence 10:
Step 1: 3-Phospho-D-glycerate <=> 3-Phosphonooxypyruvate. 3-Phospho-D-glycerate + NAD+ <=> 3-Phosphonooxypyruvate + NADH + H+ (R01513, EC 1.1.1.95). Catalysed by D-3-phosphoglycerate dehydrogenase / 2-oxoglutarate reductase: AR0_06900.
Step 2: 3-Phosphonooxypyruvate <=> O-Phospho-L-serine. O-Phospho-L-serine + 2-Oxoglutarate <=> 3-Phosphonooxypyruvate + L-Glutamate (R04173, EC 2.6.1.52). Catalysed by phosphoserine aminotransferase: AR0_04695.
Step 3: O-Phospho-L-serine => L-Serine. O-Phospho-L-serine + H2O <=> L-Serine + Orthophosphate (R00582, EC 3.1.3.3). Catalysed by phosphoserine phosphatase: AR0_12115.

Reaction sequence 11:
Step 1: Oxaloacetate + Acetyl-CoA => Citrate. Citrate + CoA <=> Acetyl-CoA + H2O + Oxaloacetate (R00351, EC 2.3.3.1, 2.3.3.5). Catalysed by citrate synthase: AR0_04700; 2-methylcitrate synthase: AR0_03885, AR0_04070.
Step 2: Citrate => Isocitrate. Citrate <=> cis-Aconitate + H2O (R01325, EC 4.2.1.3). Catalysed by aconitate hydratase A / 2-methylisocitrate dehydratase: acnA (AR0_08240). Then: Isocitrate <=> cis-Aconitate + H2O (R01900, EC 4.2.1.3). Catalysed by aconitate hydratase A / 2-methylisocitrate dehydratase: acnA. Alternatively: Citrate <=> Isocitrate (R01324, EC 4.2.1.3). Catalysed by aconitate hydratase A / 2-methylisocitrate dehydratase: acnA.
Step 3: Isocitrate => 2-Oxoglutarate. Isocitrate + NADP+ <=> Oxalosuccinate + NADPH + H+ (R01899, EC 1.1.1.42). Catalysed by isocitrate dehydrogenase: AR0_03910. Then: Oxalosuccinate <=> 2-Oxoglutarate + CO2 (R00268, EC 1.1.1.42). Catalysed by isocitrate dehydrogenase: AR0_03910. Alternatively: Isocitrate + NADP+ <=> 2-Oxoglutarate + CO2 + NADPH + H+ (R00267, EC 1.1.1.42). Catalysed by isocitrate dehydrogenase: AR0_03910.

Reaction sequence 12:
Step 1: L-Glutamate => L-Glutamyl 5-phosphate. ATP + L-Glutamate <=> ADP + L-Glutamyl 5-phosphate (R00239, EC 2.7.2.11). Catalysed by glutamate 5-kinase: AR0_11285.
Step 2: L-Glutamyl 5-phosphate => L-Glutamate 5-semialdehyde. L-Glutamate 5-semialdehyde + Orthophosphate + NADP+ <=> L-Glutamyl 5-phosphate + NADPH + H+ (R03313, EC 1.2.1.41). Catalysed by glutamate-5-semialdehyde dehydrogenase: AR0_11275.
Step 3: L-Glutamate 5-semialdehyde => (S)-1-Pyrroline-5-carboxylate. L-Glutamate 5-semialdehyde <=> (S)-1-Pyrroline-5-carboxylate + H2O (R03314). Non-enzymatic.
Step 4: (S)-1-Pyrroline-5-carboxylate => L-Proline. L-Proline + NADP+ <=> (S)-1-Pyrroline-5-carboxylate + NADPH + H+ (R01251, EC 1.5.1.2). Catalysed by pyrroline-5-carboxylate reductase: AR0_02605.

Reaction sequence 13:
Step 1: Carbamoyl phosphate + L-Ornithine => L-Citrulline. Carbamoyl phosphate + L-Ornithine <=> Orthophosphate + L-Citrulline (R01398, EC 2.1.3.3). Catalysed by ornithine carbamoyltransferase: AR0_07515.
Step 2: L-Citrulline + L-Aspartate => N-(L-Arginino)succinate. ATP + L-Citrulline + L-Aspartate <=> AMP + Diphosphate + N-(L-Arginino)succinate (R01954, EC 6.3.4.5). Catalysed by argininosuccinate synthase: AR0_07525.
Step 3: N-(L-Arginino)succinate => L-Arginine + Fumarate. N-(L-Arginino)succinate <=> Fumarate + L-Arginine (R01086, EC 4.3.2.1). Catalysed by argininosuccinate lyase: AR0_07530.

Reaction sequence 14:
Step 1: L-Serine => O-Acetyl-L-serine. L-Serine + Acetyl-CoA <=> O-Acetyl-L-serine + CoA (R00586, EC 2.3.1.30). Catalysed by serine O-acetyltransferase: AR0_02180, AR0_12305.
Step 2: O-Acetyl-L-serine + Hydrogen sulfide => L-Cysteine. O-Acetyl-L-serine + Hydrogen sulfide <=> L-Cysteine + Acetate (R00897, EC 2.5.1.47). Catalysed by cysteine synthase: AR0_12300.

Reaction sequence 15:
Step 1: Chorismate <=> Prephenate (R01715, EC 5.4.99.5). Catalysed by chorismate mutase: AR0_04830.
Step 2: Prephenate => Phenylpyruvate. Prephenate <=> Phenylpyruvate + H2O + CO2 (R01373, EC 4.2.1.51). Catalysed by prephenate dehydratase: AR0_14075.
Step 3: Phenylpyruvate => L-Phenylalanine. L-Phenylalanine + 2-Oxoglutarate <=> Phenylpyruvate + L-Glutamate (R00694, EC 2.6.1.9). Catalysed by histidinol-phosphate aminotransferase: AR0_01390.

Reaction sequence 16:
Step 1: Chorismate => Prephenate. Reaction R01715 (AR0_04830), as in step 1 of reaction sequence 15.
Step 2: Prephenate => 3-(4-Hydroxyphenyl)pyruvate. Prephenate + NAD+ <=> 3-(4-Hydroxyphenyl)pyruvate + CO2 + NADH + H+ (R01728, EC 1.3.1.12). Catalysed by prephenate dehydrogenase: AR0_01420.
Step 3: 3-(4-Hydroxyphenyl)pyruvate => L-Tyrosine. L-Tyrosine + 2-Oxoglutarate <=> 3-(4-Hydroxyphenyl)pyruvate + L-Glutamate (R00734, EC 2.6.1.9). Catalysed by histidinol-phosphate aminotransferase: AR0_01390.

Reaction sequence 17 (genes listed for only part of it):
Step 1: Pyruvate => (R)-2-Methylmalate. Reaction R07399. No gene is listed for this step.
Step 2: (R)-2-Methylmalate => 2-Methylmaleate. (R)-2-Methylmalate <=> 2-Methylmaleate + H2O (R03896, EC 4.2.1.35). Catalysed by 3-isopropylmalate/(R)-2-methylmalate dehydratase large subunit: AR0_07080; 3-isopropylmalate/(R)-2-methylmalate dehydratase small subunit: AR0_07085.
Step 3: 2-Methylmaleate => D-erythro-3-Methylmalate. 2-Methylmaleate + H2O <=> D-erythro-3-Methylmalate (R03898, EC 4.2.1.35). Catalysed by 3-isopropylmalate/(R)-2-methylmalate dehydratase large subunit: AR0_07080; 3-isopropylmalate/(R)-2-methylmalate dehydratase small subunit: AR0_07085.
Step 4: D-erythro-3-Methylmalate => 2-Oxobutanoate. 2-Oxobutanoate + CO2 + NADH + H+ <=> D-erythro-3-Methylmalate + NAD+ (R00994, EC 1.1.1.85). Catalysed by 3-isopropylmalate dehydrogenase: AR0_06910.

Reaction sequence 18 (genes listed for only part of it):
Step 1: D-Ribulose 5-phosphate + Formaldehyde <=> D-arabino-Hex-3-ulose 6-phosphate. Reaction R05338. No gene is listed for this step.
Step 2: D-arabino-Hex-3-ulose 6-phosphate <=> D-Fructose 6-phosphate. Reaction R05339. No gene is listed for this step.
Step 3: D-Fructose 6-phosphate <=> D-Fructose 1,6-bisphosphate. ATP + D-Fructose 6-phosphate <=> ADP + D-Fructose 1,6-bisphosphate (R00756, EC 2.7.1.11). Catalysed by ATP-dependent phosphofructokinase / diphosphate-dependent phosphofructokinase: AR0_06750.
Step 4: D-Fructose 1,6-bisphosphate <=> D-Glyceraldehyde 3-phosphate. D-Fructose 1,6-bisphosphate <=> Glycerone phosphate + D-Glyceraldehyde 3-phosphate (R01068, EC 4.1.2.13). Catalysed by fructose-bisphosphate aldolase, class II: AR0_13420.

Further reactions:
* L-2-Amino-6-oxoheptanedioate => meso-2,6-Diaminoheptanedioate. meso-2,6-Diaminoheptanedioate + NADP+ + H2O <=> L-2-Amino-6-oxoheptanedioate + Ammonia + NADPH + H+ (R02755, EC 1.4.1.16). Catalysed by diaminopimelate dehydrogenase: AR0_12640.
* L-Threonine => 2-Oxobutanoate. L-Threonine <=> 2-Oxobutanoate + Ammonia (R00996, EC 4.3.1.19). Catalysed by threonine dehydratase: AR0_10110.
* L-Methionine => S-Adenosyl-L-methionine. Orthophosphate + Diphosphate + S-Adenosyl-L-methionine <=> ATP + L-Methionine + H2O (R00177, EC 2.5.1.6). Catalysed by S-adenosylmethionine synthetase: AR0_08520.
* S-Adenosyl-L-homocysteine => S-Ribosyl-L-homocysteine. S-Adenosyl-L-homocysteine + H2O <=> S-Ribosyl-L-homocysteine + Adenine (R00194, EC 3.2.2.9). Catalysed by adenosylhomocysteine nucleosidase: AR0_13570.
* O-Phospho-L-homoserine => L-Threonine. O-Phospho-L-homoserine + H2O <=> L-Threonine + Orthophosphate (R01466, EC 4.2.3.1). Catalysed by threonine synthase: AR0_10595.
* L-Arogenate => L-Phenylalanine. L-Arogenate <=> L-Phenylalanine + H2O + CO2 (R00691, EC 4.2.1.51). Catalysed by prephenate dehydratase: AR0_14075.
* D-Ribose 5-phosphate => 5-Phospho-alpha-D-ribose 1-diphosphate. ATP + D-Ribose 5-phosphate <=> AMP + 5-Phospho-alpha-D-ribose 1-diphosphate (R01049, EC 2.7.6.1). Catalysed by ribose-phosphate pyrophosphokinase: AR0_05265.
* Pyruvate => Oxaloacetate. ATP + Pyruvate + HCO3- <=> ADP + Orthophosphate + Oxaloacetate (R00344, EC 6.4.1.1). Catalysed by pyruvate carboxylase: AR0_04035.
* 3-Methyl-2-oxobutanoic acid => alpha-Isopropylmalate. alpha-Isopropylmalate + CoA <=> Acetyl-CoA + 3-Methyl-2-oxobutanoic acid + H2O (R01213, EC 2.3.3.13). Catalysed by 2-isopropylmalate synthase: AR0_01540.
* alpha-Isopropylmalate => (2R,3S)-3-Isopropylmalate. (2R,3S)-3-Isopropylmalate <=> alpha-Isopropylmalate (R10170, EC 4.2.1.33). Catalysed by 3-isopropylmalate/(R)-2-methylmalate dehydratase large subunit: AR0_07080; 3-isopropylmalate/(R)-2-methylmalate dehydratase small subunit: AR0_07085.
* (2R,3S)-3-Isopropylmalate => 4-Methyl-2-oxopentanoate. (2R,3S)-3-Isopropylmalate + NAD+ <=> 4-Methyl-2-oxopentanoate + CO2 + NADH + H+ (R10052, EC 1.1.1.85). Catalysed by 3-isopropylmalate dehydrogenase: AR0_06910.
* L-Aspartate => L-Asparagine. ATP + L-Aspartate + L-Glutamine + H2O <=> AMP + Diphosphate + L-Asparagine + L-Glutamate (R00578, EC 6.3.5.4). Catalysed by asparagine synthase (glutamine-hydrolysing): AR0_10440.
* L-Glutamate => L-Glutamine. ATP + L-Glutamate + Ammonia <=> ADP + Orthophosphate + L-Glutamine (R00253, EC 6.3.1.2). Catalysed by glutamine synthetase: AR0_10530, AR0_10630.
* L-Glutamine => L-Glutamate. 2 L-Glutamate + NADP+ <=> L-Glutamine + 2-Oxoglutarate + NADPH + H+ (R00114, EC 1.4.1.13). Catalysed by glutamate synthase (NADPH) large chain: AR0_01210; glutamate synthase (NADPH) small chain: gltD (AR0_01215).
* Glycine <=> L-Serine. 5,10-Methylenetetrahydrofolate + Glycine + H2O <=> Tetrahydrofolate + L-Serine (R00945, EC 2.1.2.1). Catalysed by glycine hydroxymethyltransferase: AR0_05490.
* L-Serine => Pyruvate. L-Serine <=> Pyruvate + Ammonia (R00220, EC 4.3.1.17, 4.3.1.19). Catalysed by L-serine dehydratase: AR0_08725; threonine dehydratase: AR0_10110.
* 2-Oxoglutarate <=> L-Glutamate. L-Alanine + 2-Oxoglutarate <=> Pyruvate + L-Glutamate (R00258, EC 2.6.1.2). Catalysed by alanine-synthesizing transaminase: AR0_13810.
* (S)-1-Pyrroline-5-carboxylate => L-Proline. L-Proline + NAD+ <=> (S)-1-Pyrroline-5-carboxylate + NADH + H+ (R01248, EC 1.5.1.2). Catalysed by pyrroline-5-carboxylate reductase: AR0_02605.
* O-Phospho-L-serine => L-Cysteine. O-Phospho-L-serine + Hydrogen sulfide <=> L-Cysteine + Orthophosphate (R07274, EC 2.5.1.47). Catalysed by cysteine synthase: AR0_12300.
* L-Histidinol => L-Histidine. L-Histidinol + 2 NAD+ + H2O <=> L-Histidine + 2 NADH + 2 H+ (R01158, EC 1.1.1.23). Catalysed by histidinol dehydrogenase: AR0_09980.
* L-Leucine <=> 4-Methyl-2-oxopentanoate. L-Leucine + 2-Oxoglutarate <=> 4-Methyl-2-oxopentanoate + L-Glutamate (R01090, EC 2.6.1.42). Catalysed by branched-chain amino acid aminotransferase: AR0_10475.

Name of this pathway: Biosynthesis of amino acids - Corynebacterium glutamicum ATCC 21831
KEGG pathway cgj01230
Class: Pathway map

Modules complete in this genome:
* Lysine biosynthesis, DAP dehydrogenase pathway, aspartate => lysine (M00526)
* Valine/isoleucine biosynthesis, pyruvate => valine / 2-oxobutanoate => isoleucine (M00019)
* Serine biosynthesis, glycerate-3P => serine (M00020)
* Cysteine biosynthesis, serine => cysteine (M00021)
* Shikimate pathway, phosphoenolpyruvate + erythrose-4P => chorismate (M00022)
* Tryptophan biosynthesis, chorismate => tryptophan (M00023)
* Histidine biosynthesis, PRPP => histidine (M00026)
* Ornithine biosynthesis, glutamate => ornithine (M00028)
* Citrate cycle, first carbon oxidation, oxaloacetate => 2-oxoglutarate (M00010)
* Glycolysis, core module involving three-carbon compounds (M00002)
* PRPP biosynthesis, ribose-5P => PRPP (M00005)
* Pentose phosphate pathway, non-oxidative phase, fructose-6P => ribose-5P (M00007)
* Proline biosynthesis, glutamate => proline (M00015)
* Lysine biosynthesis, succinyl-DAP pathway, aspartate => lysine (M00016)
* Methionine biosynthesis, aspartate => homoserine => methionine (M00017)
* Threonine biosynthesis, aspartate => homoserine => threonine (M00018)
* Isoleucine biosynthesis, threonine => 2-oxobutanoate => isoleucine (M00570)
* Leucine biosynthesis, 2-oxoisovalerate => 2-oxoisocaproate (M00432)
* Arginine biosynthesis, ornithine => arginine (M00844)
